blankName (saracardoso/Metabolic_Models): N-glycan metabolism
Organism: Homo sapiens
84 reactions and 69 genes.

- dolichyl-phosphate-D-mannose + G00006 → dolichyl-phosphate + G10595 + H+ in the endoplasmic reticulum. MAR07274 (EC 2.4.1.258), encoded by ALG3.
- dolichyl-phosphate + H2O → dolichol + Pi in the endoplasmic reticulum. MAR07261 (EC 2.4.1.256), encoded by ALG10.
- dolichol [endoplasmic reticulum] ⇌ dolichol [cytosol]. Dolichol Diffusion, Human (Uterus) (EC 3.6.1.43), no gene assigned.
- CTP + dolichol → CDP + dolichyl-phosphate + H+ in the cytosol. MAR07263 (EC 2.7.1.108), encoded by DOLK.
- dolichyl-phosphate + UDP-N-acetylglucosamine → N-acetyl-D-glucosaminyldiphosphodolichol + UMP in the cytosol. MAR07264 (EC 2.7.8.15), encoded by DPAGT1.
- N-acetyl-D-glucosaminyldiphosphodolichol + UDP-N-acetylglucosamine → H+ + N,N-chitobiosyldiphosphodolichol + UDP in the cytosol. MAR07265 (EC 2.4.1.141), encoded by ALG13 or ALG14.
- GDP-mannose + N,N-chitobiosyldiphosphodolichol → beta-D-mannosyldiacetylchitobiosyldiphosphodolichol + GDP + H+ in the cytosol. MAR07266 (EC 2.4.1.142), encoded by ALG1.
- beta-D-mannosyldiacetylchitobiosyldiphosphodolichol + GDP-mannose → alpha-D-mannosyl-beta-D-mannosyl-diacetylchitobiosyldiphosphodolichol + GDP + H+ in the cytosol. MAR07267 (EC 2.4.1.132), encoded by ALG2.
- alpha-D-mannosyl-beta-D-mannosyl-diacetylchitobiosyldiphosphodolichol + GDP-mannose → G00005 + GDP + H+ in the cytosol. MAR07268 (EC 2.4.1.257), encoded by ALG2.
- G00005 + GDP-mannose → G10526 + GDP + H+ in the cytosol. MAR07269 (EC 2.4.1.131), encoded by ALG11.
- G10526 + GDP-mannose → G00006 + GDP + H+ in the cytosol. MAR07270 (EC 2.4.1.131), encoded by ALG11.
- dolichyl-phosphate + GDP-mannose → dolichyl-phosphate-D-mannose + GDP in the cytosol. MAR07271 (EC 2.4.1.83), encoded by (DPM1 and DPM2 and DPM3) or ALG12.
- dolichyl-phosphate + UDP-glucose → UDP + dolichyl-D-glucosyl-phosphate in the cytosol. UDPglucose:Dolichyl-Phosphate Beta-D-Glucosyltransferase (Liver) (EC 2.4.1.117), encoded by ALG5. PMID 8280060.
- dolichyl-D-glucosyl-phosphate [cytosol] → dolichyl-D-glucosyl-phosphate [endoplasmic reticulum]. Dolichyl Beta-D-Glucosyl Phosphate Flippase (Liver), no gene assigned. PMID 12137737.
- dolichyl-D-glucosyl-phosphate + G00007 → dolichyl-phosphate + G10598 + H+ in the endoplasmic reticulum. MAR07279 (EC 2.4.1.267), encoded by ALG6.
- dolichyl-phosphate + UDP-glucose → dolichyl-D-glucosyl-phosphate + UDP in the endoplasmic reticulum. MAR07278 (EC 2.4.1.117), encoded by ALG5.
- dolichyl-D-glucosyl-phosphate + G10598 → dolichyl-phosphate + G10599 + H+ in the endoplasmic reticulum. MAR07280 (EC 2.4.1.265), encoded by ALG8.
- dolichyl-D-glucosyl-phosphate + G10599 → (Glc)3 (GlcNAc)2 (Man)9 (PP-Dol)1 + dolichyl-phosphate + H+ in the endoplasmic reticulum. MAR07281 (EC 2.4.1.256), encoded by ALG10 or ALG10B or ALG8.
- (Glc)3 (GlcNAc)2 (Man)9 (PP-Dol)1 + [protein]-L-asparagine → (alpha-D-Glucosyl)3-(alpha-D-mannosyl)8-beta-D-mannosyl-diacetylchitobiosyl-L-asparagine (protein) + dolichyl-diphosphate + H+ in the endoplasmic reticulum. MAR07285 (EC 2.4.99.18), encoded by (RPN2 and DAD1 and STT3A and RPN1 and DDOST) or (TUSC3 and RPN2 and DAD1 and STT3B and RPN1 and DDOST).
- (alpha-D-Glucosyl)3-(alpha-D-mannosyl)8-beta-D-mannosyl-diacetylchitobiosyl-L-asparagine (protein) + H2O → (alpha-D-Glucosyl)2-(alpha-D-mannosyl)8-beta-D-mannosyl-diacetylchitobiosyl-L-asparagine (protein) + glucose in the endoplasmic reticulum. MAR07286 (EC 3.2.1.106), encoded by MOGS.
- (alpha-D-Glucosyl)2-(alpha-D-mannosyl)8-beta-D-mannosyl-diacetylchitobiosyl-L-asparagine (protein) + H2O → (alpha-D-Glucosyl)-(alpha-D-mannosyl)8-beta-D-mannosyl-diacetylchitobiosyl-L-asparagine (protein) + glucose in the endoplasmic reticulum. MAR07287 (EC 3.2.1.84), encoded by GANAB.
- (alpha-D-Glucosyl)-(alpha-D-mannosyl)8-beta-D-mannosyl-diacetylchitobiosyl-L-asparagine (protein) + H2O → glucosyl-(alpha-D-mannosyl)7-beta-D-mannosyl-diacetylchitobiosyl-L-asparagine, isoform C (protein) + mannose in the endoplasmic reticulum. MAR07288, no gene assigned.
- glucosyl-(alpha-D-mannosyl)7-beta-D-mannosyl-diacetylchitobiosyl-L-asparagine, isoform C (protein) + H2O → glucosyl-(alpha-D-mannosyl)6-beta-D-mannosyl-diacetylchitobiosyl-L-asparagine (protein) + mannose in the endoplasmic reticulum. MAR07291 (EC 3.2.1.113), encoded by MAN1A1 or MAN1C1 or MAN1B1 or MAN1A2.
- (alpha-D-Glucosyl)-(alpha-D-mannosyl)8-beta-D-mannosyl-diacetylchitobiosyl-L-asparagine (protein) + H2O → glucosyl-(alpha-D-mannosyl)7-beta-D-mannosyl-diacetylchitobiosyl-L-asparagine, isoform B (protein) + mannose in the endoplasmic reticulum. MAR07289 (EC 3.2.1.113), encoded by MAN1A1 or MAN1C1 or MAN1B1 or MAN1A2.
- glucosyl-(alpha-D-mannosyl)7-beta-D-mannosyl-diacetylchitobiosyl-L-asparagine, isoform B (protein) + H2O → glucosyl-(alpha-D-mannosyl)6-beta-D-mannosyl-diacetylchitobiosyl-L-asparagine (protein) + mannose in the endoplasmic reticulum. MAR07292, no gene assigned. Closed in the default model.
- (alpha-D-Glucosyl)-(alpha-D-mannosyl)8-beta-D-mannosyl-diacetylchitobiosyl-L-asparagine (protein) + H2O → (alpha-D-mannosyl)8-beta-D-mannosyl-diacetylchitobiosyl-L-asparagine (protein) + glucose in the endoplasmic reticulum. MAR07290, no gene assigned.
- (alpha-D-mannosyl)8-beta-D-mannosyl-diacetylchitobiosyl-L-asparagine (protein) + H2O → (alpha-D-mannosyl)7-beta-D-mannosyl-diacetylchitobiosyl-L-asparagine, isoform B (protein) + mannose in the endoplasmic reticulum. MAR07293 (EC 3.2.1.113), encoded by MAN1A1 or MAN1C1 or MAN1B1 or MAN1A2.
- dolichyl-diphosphate + H2O → dolichyl-phosphate + H+ + Pi in the endoplasmic reticulum. MAR08691, encoded by DOLPP1.
- dolichyl-D-glucosyl-phosphate + H2O → dolichyl-phosphate + glucose + H+ in the endoplasmic reticulum. MAR08692, no gene assigned. Closed in the default model.
- dolichyl-phosphate-D-mannose + G10595 → dolichyl-phosphate + G10596 + H+ in the endoplasmic reticulum. MAR07275 (EC 2.4.1.259), encoded by (DPM1 and DPM2 and DPM3) or ALG9.
- dolichyl-phosphate-D-mannose + G10596 → dolichyl-phosphate + G10597 + H+ in the endoplasmic reticulum. MAR07276 (EC 2.4.1.260), encoded by ALG12 or ALG3.
- dolichyl-phosphate-D-mannose + G10597 → dolichyl-phosphate + G00007 + H+ in the endoplasmic reticulum. MAR07277 (EC 2.4.1.261), encoded by ALG9.
- (alpha-D-Glucosyl)3-(alpha-D-mannosyl)8-beta-D-mannosyl-diacetylchitobiosyl-L-asparagine (protein) + 4 H2O → (alpha-D-mannosyl)7-beta-D-mannosyl-diacetylchitobiosyl-L-asparagine, isoform A (protein) + 3 glucose + mannose in the Golgi apparatus. MAR07301, no gene assigned. Closed in the default model.
- (alpha-D-mannosyl)7-beta-D-mannosyl-diacetylchitobiosyl-L-asparagine, isoform A (protein) + H2O → (alpha-D-mannosyl)6-beta-D-mannosyl-diacetylchitobiosyl-L-asparagine (protein) (A) + mannose in the Golgi apparatus. MAR07310 (EC 3.2.1.113), encoded by MAN1A1 or MAN1C1 or MAN1B1 or MAN1A2.
- (alpha-D-mannosyl)6-beta-D-mannosyl-diacetylchitobiosyl-L-asparagine (protein) (A) + H2O → (alpha-D-mannosyl)5-beta-D-mannosyl-diacetylchitobiosyl-L-asparagine (protein) (C) + mannose in the Golgi apparatus. MAR07315 (EC 3.2.1.113), encoded by MAN1A1 or MAN1C1 or MAN1B1 or MAN1A2.
- (alpha-D-mannosyl)5-beta-D-mannosyl-diacetylchitobiosyl-L-asparagine (protein) (C) + H2O → (alpha-D-mannosyl)4-beta-D-mannosyl-diacetylchitobiosyl-L-asparagine (protein) + mannose in the Golgi apparatus. MAR07320 (EC 3.2.1.113), encoded by MAN1A1 or MAN1C1 or MAN1B1 or MAN1A2.
- (alpha-D-mannosyl)4-beta-D-mannosyl-diacetylchitobiosyl-L-asparagine (protein) + UDP-N-acetylglucosamine → H+ + nm4masn + UDP in the Golgi apparatus. MAR07323 (EC 2.4.1.101), encoded by MGAT1.
- 2 H2O + nm4masn → 2 mannose + nm2masn in the Golgi apparatus. MAR07324 (EC 3.2.1.114), encoded by MAN2A1 or MAN2A2.
- nm2masn + UDP-N-acetylglucosamine → H+ + n2m2masn + UDP in the Golgi apparatus. MAR07325 (EC 2.4.1.143), encoded by MGAT2.
- n2m2masn + UDP-N-acetylglucosamine → H+ + n2m2nmasn + UDP in the Golgi apparatus. MAR07326 (EC 2.4.1.144), encoded by MGAT3.
- n2m2masn + UDP-N-acetylglucosamine → G00020 + H+ + UDP in the Golgi apparatus. MAR07327 (EC 2.4.1.145), encoded by MGAT4A or MGAT4B or MGAT4C.
- G00020 + UDP-N-acetylglucosamine → G00021 + H+ + UDP in the Golgi apparatus. MAR07328 (EC 2.4.1.155), encoded by MGAT5.
- G00021 + UDP-N-acetylglucosamine → G00022 + H+ + UDP in the Golgi apparatus. MAR07329 (EC 2.4.1.201), encoded by MGAT4C. PMID 10570912.
- GDP-L-fucose + n2m2masn → fn2m2masn + GDP + H+ in the Golgi apparatus. MAR07332 (EC 2.4.1.68), encoded by FUT8.
- fn2m2masn + 2 UDP-galactose → 2 H+ + l2fn2m2masn + 2 UDP in the Golgi apparatus. MAR07333 (EC 2.4.1.38), encoded by B4GALT1 or B4GALT2 or B4GALT5 or B4GALT3.
- 2 CMP-N-acetylneuraminate + l2fn2m2masn → 2 CMP + 2 H+ + PA6 in the Golgi apparatus. MAR07334 (EC 2.4.99.1), encoded by ST6GAL1 or ST6GAL2. Closed in the default model.
- n2m2masn + UDP-N-acetylglucosamine → H+ + n3m2masn + UDP in the Golgi apparatus. MAR08693 (EC 2.4.1.145), encoded by MGAT4A or MGAT4B or MGAT4C.
- n3m2masn + UDP-N-acetylglucosamine → H+ + n4m2masn + UDP in the Golgi apparatus. MAR08694 (EC 2.4.1.155), encoded by MGAT5.
- n4m2masn + UDP-N-acetylglucosamine → H+ + n5m2masn + UDP in the Golgi apparatus. MAR08695, no gene assigned.
- (alpha-D-mannosyl)7-beta-D-mannosyl-diacetylchitobiosyl-L-asparagine, isoform A (protein) + H2O → (alpha-D-mannosyl)6-beta-D-mannosyl-diacetylchitobiosyl-L-asparagine (protein) (C) + mannose in the Golgi apparatus. MAR07313 (EC 3.2.1.113), encoded by MAN1A1 or MAN1C1 or MAN1B1 or MAN1A2.
- (alpha-D-mannosyl)6-beta-D-mannosyl-diacetylchitobiosyl-L-asparagine (protein) (C) + H2O → (alpha-D-mannosyl)5-beta-D-mannosyl-diacetylchitobiosyl-L-asparagine (protein) (C) + mannose in the Golgi apparatus. MAR07319 (EC 3.2.1.113), encoded by MAN1A1 or MAN1C1 or MAN1B1 or MAN1A2.
- (alpha-D-Glucosyl)2-(alpha-D-mannosyl)8-beta-D-mannosyl-diacetylchitobiosyl-L-asparagine (protein) + 3 H2O → (alpha-D-mannosyl)7-beta-D-mannosyl-diacetylchitobiosyl-L-asparagine, isoform A (protein) + 2 glucose + mannose in the Golgi apparatus. MAR07302, no gene assigned. Closed in the default model.
- (alpha-D-Glucosyl)-(alpha-D-mannosyl)8-beta-D-mannosyl-diacetylchitobiosyl-L-asparagine (protein) + 2 H2O → (alpha-D-mannosyl)7-beta-D-mannosyl-diacetylchitobiosyl-L-asparagine, isoform A (protein) + glucose + mannose in the Golgi apparatus. MAR07303, no gene assigned. Closed in the default model.
- glucosyl-(alpha-D-mannosyl)7-beta-D-mannosyl-diacetylchitobiosyl-L-asparagine, isoform C (protein) + 2 H2O → (alpha-D-mannosyl)6-beta-D-mannosyl-diacetylchitobiosyl-L-asparagine (protein) (C) + glucose + mannose in the Golgi apparatus. MAR07304, no gene assigned. Closed in the default model.
- glucosyl-(alpha-D-mannosyl)7-beta-D-mannosyl-diacetylchitobiosyl-L-asparagine, isoform B (protein) + 2 H2O → (alpha-D-mannosyl)6-beta-D-mannosyl-diacetylchitobiosyl-L-asparagine (protein) (B2) + glucose + mannose in the Golgi apparatus. MAR07305, no gene assigned.
- (alpha-D-mannosyl)6-beta-D-mannosyl-diacetylchitobiosyl-L-asparagine (protein) (B2) + H2O → (alpha-D-mannosyl)5-beta-D-mannosyl-diacetylchitobiosyl-L-asparagine (protein) (B1) + mannose in the Golgi apparatus. MAR07317 (EC 3.2.1.113), encoded by MAN1A1 or MAN1C1 or MAN1B1 or MAN1A2.
- (alpha-D-mannosyl)5-beta-D-mannosyl-diacetylchitobiosyl-L-asparagine (protein) (B1) + H2O → (alpha-D-mannosyl)4-beta-D-mannosyl-diacetylchitobiosyl-L-asparagine (protein) + mannose in the Golgi apparatus. MAR07321 (EC 3.2.1.113), encoded by MAN1A1 or MAN1C1 or MAN1B1 or MAN1A2.
- (alpha-D-mannosyl)6-beta-D-mannosyl-diacetylchitobiosyl-L-asparagine (protein) (B2) + H2O → (alpha-D-mannosyl)5-beta-D-mannosyl-diacetylchitobiosyl-L-asparagine (protein) (B2) + mannose in the Golgi apparatus. MAR07318 (EC 3.2.1.113), encoded by MAN1A1 or MAN1C1 or MAN1B1 or MAN1A2.
- (alpha-D-mannosyl)5-beta-D-mannosyl-diacetylchitobiosyl-L-asparagine (protein) (B2) + H2O → (alpha-D-mannosyl)4-beta-D-mannosyl-diacetylchitobiosyl-L-asparagine (protein) + mannose in the Golgi apparatus. MAR07322 (EC 3.2.1.113), encoded by MAN1A1 or MAN1C1 or MAN1B1 or MAN1A2.
- glucosyl-(alpha-D-mannosyl)6-beta-D-mannosyl-diacetylchitobiosyl-L-asparagine (protein) + 2 H2O → (alpha-D-mannosyl)5-beta-D-mannosyl-diacetylchitobiosyl-L-asparagine (protein) (B1) + glucose + mannose in the Golgi apparatus. MAR07306, no gene assigned.
- (alpha-D-mannosyl)8-beta-D-mannosyl-diacetylchitobiosyl-L-asparagine (protein) + H2O → (alpha-D-mannosyl)7-beta-D-mannosyl-diacetylchitobiosyl-L-asparagine, isoform A (protein) + mannose in the Golgi apparatus. MAR07308 (EC 3.2.1.113), encoded by MAN1A1 or MAN1C1 or MAN1B1 or MAN1A2.
- (alpha-D-mannosyl)8-beta-D-mannosyl-diacetylchitobiosyl-L-asparagine (protein) + H2O → (alpha-D-mannosyl)7-beta-D-mannosyl-diacetylchitobiosyl-L-asparagine, isoform C (protein) + mannose in the Golgi apparatus. MAR07309 (EC 3.2.1.113), encoded by MAN1A1 or MAN1C1 or MAN1B1 or MAN1A2.
- (alpha-D-mannosyl)7-beta-D-mannosyl-diacetylchitobiosyl-L-asparagine, isoform C (protein) + H2O → (alpha-D-mannosyl)6-beta-D-mannosyl-diacetylchitobiosyl-L-asparagine (protein) (C) + mannose in the Golgi apparatus. MAR07314 (EC 3.2.1.113), encoded by MAN1A1 or MAN1C1 or MAN1B1 or MAN1A2.
- (alpha-D-mannosyl)7-beta-D-mannosyl-diacetylchitobiosyl-L-asparagine, isoform B (protein) + H2O → (alpha-D-mannosyl)6-beta-D-mannosyl-diacetylchitobiosyl-L-asparagine (protein) (B1) + mannose in the Golgi apparatus. MAR07311 (EC 3.2.1.113), encoded by MAN1A1 or MAN1C1 or MAN1B1 or MAN1A2.
- (alpha-D-mannosyl)6-beta-D-mannosyl-diacetylchitobiosyl-L-asparagine (protein) (B1) + H2O → (alpha-D-mannosyl)5-beta-D-mannosyl-diacetylchitobiosyl-L-asparagine (protein) (B1) + mannose in the Golgi apparatus. MAR07316 (EC 3.2.1.113), encoded by MAN1A1 or MAN1C1 or MAN1B1 or MAN1A2.
- (alpha-D-mannosyl)7-beta-D-mannosyl-diacetylchitobiosyl-L-asparagine, isoform B (protein) + H2O → (alpha-D-mannosyl)6-beta-D-mannosyl-diacetylchitobiosyl-L-asparagine (protein) (B2) + mannose in the Golgi apparatus. MAR07312 (EC 3.2.1.113), encoded by MAN1A1 or MAN1C1 or MAN1B1 or MAN1A2.
- H2O + PA6 → 6-deoxy-L-galactose + de-Fuc form of PA6 in the extracellular. MAR07580 (EC 3.2.1.51), encoded by FUCA2 or FUCA1.
- H2O + PA6 → 6-deoxy-L-galactose + de-Fuc form of PA6 in the lysosome. MAR07582 (EC 3.2.1.51), encoded by FUCA2 or FUCA1.
- de-Fuc form of PA6 + H2O → [protein]-L-asparagine + de-Fuc form of PA6 (wo peptide linkage) in the lysosome. MAR07574 (EC 3.5.1.26), encoded by AGA.
- de-Fuc form of PA6 (wo peptide linkage) + H2O → de-Fuc, GlcNAc removed PA6 (wo peptide linkage) + N-acetylglucosamine in the lysosome. MAR07575 (EC 3.2.1.96), encoded by ENGASE.
- de-Fuc, GlcNAc removed PA6 (wo peptide linkage) + 2 H2O → l2n2m2mn + 2 N-acetylneuraminate in the lysosome. MAR07576 (EC 3.4.16.5, 3.2.1.18, 3.2.1.23), encoded by CTSA or NEU2 or NEU3 or GLB1 or NEU4 or NEU1.
- 2 H2O + l2n2m2mn → 2 galactose + n2m2mn in the lysosome. MAR07577 (EC 3.1.6.4, 3.2.1.18, 3.2.1.23, 3.4.16.5), encoded by CTSA and GALNS and GLB1 and NEU1.
- 2 H2O + n2m2mn → (alpha-D-mannosyl)2-beta-D-mannosyl-N-acetylglucosamine + 2 N-acetylglucosamine in the lysosome. MAR07578 (EC 3.2.1.52), encoded by HEXB or HEXD or HEXA.
- (alpha-D-mannosyl)2-beta-D-mannosyl-N-acetylglucosamine + 2 H2O → beta-1,4-mannose-N-acetylglucosamine + 2 mannose in the lysosome. MAR07428 (EC 3.2.1.24), encoded by MAN2B2 or MAN2B1 or MAN2C1.
- beta-1,4-mannose-N-acetylglucosamine + H2O → mannose + N-acetylglucosamine in the lysosome. MAR07429 (EC 3.2.1.25), encoded by MANBA.
- H2O + n2m2nmasn → [protein]-L-asparagine + n2m2nm in the lysosome. MAR07585 (EC 3.5.1.26), encoded by AGA.
- H2O + n2m2nm → n2m2nmn + N-acetylglucosamine in the lysosome. MAR07586, encoded by ENGASE.
- 3 H2O + n2m2nmn → (alpha-D-mannosyl)2-beta-D-mannosyl-N-acetylglucosamine + 3 N-acetylglucosamine in the lysosome. MAR07587 (EC 3.2.1.52), encoded by HEXB or HEXD or HEXA.
- PPi + trans,trans,cis-geranyl-geranyl-pp ⇌ dimethylallyl-PP + farnesyl-PP in the cytosol. MAR01532 (EC 2.5.1.10), encoded by GGPS1 or FDPS. PMID 9741684, 9054372.
- farnesyl-PP + isopentenyl-pPP → PPi + trans,trans,cis-geranyl-geranyl-pp in the cytosol. Farnesyltranstransferase (Trans, Trans, Cis-Geranylgeranyl Diphosphate-Generating) (EC 6.3.2.17), no gene assigned.
- 16 isopentenyl-pPP + trans,trans,cis-geranyl-geranyl-pp → dehydrodolichol-diphosphate + 16 PPi in the cytosol. MAR07254 (EC 2.5.1.87), encoded by DHDDS. Closed in the default model.
- dehydrodolichol-diphosphate + H2O → dehydrodolichol-phosphate + H+ + Pi in the cytosol. MAR07258, no gene assigned. Closed in the default model.
- dehydrodolichol-phosphate + H2O → dehydrodolichol + Pi in the cytosol. MAR07259, no gene assigned. Closed in the default model.
- dehydrodolichol + H+ + NADPH → dolichol + NADP+ in the cytosol. MAR07260, no gene assigned. Closed in the default model.

Genes: GGPS1, FDPS, DHDDS, ALG10, DOLK, DPAGT1, ALG13, ALG14, ALG1, ALG2, ALG11, DPM1, DPM2, DPM3, ALG12, ALG3, ALG9, ALG5, ALG6, ALG8, ALG10B, RPN2, DAD1, STT3A, RPN1, DDOST, TUSC3, STT3B, MOGS, GANAB, MAN1A1, MAN1C1, MAN1B1, MAN1A2, MGAT1, MAN2A1, MAN2A2, MGAT2, MGAT3, MGAT4A, MGAT4B, MGAT4C, MGAT5, FUT8, B4GALT1, B4GALT2, B4GALT5, B4GALT3, ST6GAL1, ST6GAL2, MAN2B2, MAN2B1, MAN2C1, MANBA, AGA, ENGASE, CTSA, NEU2, NEU3, GLB1, NEU4, NEU1, GALNS, HEXB, HEXD, HEXA, FUCA2, FUCA1, DOLPP1